biotin biosynthesis I in Collinsella aerofaciens ATCC 25986
Subsystem of . (ModelSEED/MicrobiomeNotebooks), a genome-scale metabolic model of Collinsella aerofaciens ATCC 25986. It holds 6 reactions and 5 genes.
The model file names no subsystems; reactions are grouped by the subsystem or pathway that their identifiers have in BiGG, VMH, KEGG or MetaCyc, so a group may be only a fragment of its pathway.

reaction | equation | compartment | EC | gene rule | PMID
rxn47768_c0: 3-oxo-glutaryl-[acp] methyl ester synthase | Malonyl-acyl-carrierprotein- + Malonyl-acp-methyl-ester ⇌ CO2 + ACP + 3-Ketoglutaryl-ACP-methyl-ester | cytosol | - | PAEINE_09560 | -
rxn21857_c0: 3-oxo-glutaryl-[acp] methyl ester reductase | NADPH + H+ + 3-Ketoglutaryl-ACP-methyl-ester ⇌ NADP + 3-Hydroxyglutaryl-ACP-methyl-ester | cytosol | 1.1.1.100 | PAEINE_09565 | -
rxn21858_c0: RXN-11477 | 3-Hydroxyglutaryl-ACP-methyl-ester → H2O + Enoylglutaryl-ACP-methyl-esters | cytosol | 4.2.1.59 | PAEINE_09550 | -
rxn21861_c0: 3-oxo-pimeloyl-[acp] methyl ester reductase | NADPH + H+ + 3-Ketopimeloyl-ACP-methyl-esters ⇌ NADP + 3-hydroxypimeloyl-ACP-methyl-esters | cytosol | 1.1.1.100 | PAEINE_03730 or PAEINE_09565 or PAEINE_09565 | -
rxn21862_c0: RXN-11481 | 3-hydroxypimeloyl-ACP-methyl-esters → H2O + Enoylpimeloyl-ACP-methyl-esters | cytosol | 4.2.1.59 | PAEINE_09550 | -
rxn21863_c0: RXN-11482 | NADPH + H+ + Enoylpimeloyl-ACP-methyl-esters ⇌ NADP + O-[S-(6-methoxycarbonylhexanoyl)pantetheine-4'-phosphoryl]-L-serine(1-) residue | cytosol | 1.3.1.10 | PAEINE_09575 | -